One subsystem of v4.1.2 (Halion1/dFBA-Y.lipo), a genome-scale metabolic model of Yarrowia lipolytica: 16 reactions and 35 genes.

reaction | equation | compartment | EC | gene rule | PMID
O-acetylhomoserine (thiol)-lyase | methanethiol + O-acetyl-L-homoserine -> acetate + H+ + L-methionine | cytoplasm | 2.5.1.47, 2.5.1.49 | YALI0D25168g | 15042590
sulfate adenylyltransferase | ATP + H+ + sulphate -> 5'-adenylyl sulfate + diphosphate | cytoplasm | 2.7.7.4 | YALI0B08184g | 197388
adenylyl-sulfate kinase | 5'-adenylyl sulfate + ATP -> 3'-phospho-5'-adenylyl sulfate + ADP + H+ | cytoplasm | 2.7.1.25 | YALI0E00418g | 1654509
phosphoadenylyl-sulfate reductase (thioredoxin) | 3'-phospho-5'-adenylyl sulfate + TRX1 -> adenosine 3',5'-bismonophosphate + 2 H+ + sulphite + TRX1 disulphide | cytoplasm | 1.8.4.8 | YALI0E31647g and YALI0B08140g | 2203779
3',5'-bisphosphate nucleotidase | adenosine 3',5'-bismonophosphate + H2O -> AMP + phosphate | cytoplasm | 3.1.3.7 | YALI0F27665g | 7809627
sulfite reductase (NADPH2) | 5 H+ + 3 NADPH + sulphite -> 3 H2O + hydrogen sulfide + 3 NADP(+) | cytoplasm | 1.8.1.2 | YALI0E16368g and YALI0D11176g | -
cysteine synthase | hydrogen sulfide + O-acetyl-L-serine -> acetate + H+ + L-cysteine | cytoplasm | 2.5.1.47, 2.5.1.49 | YALI0D25168g | 21623372, 7765825
cystathionine gamma-synthase | L-cysteine + O-acetyl-L-homoserine -> acetate + H+ + L-cystathionine | cytoplasm | 2.5.1.48 | YALI0D17402g | 10821189
O-acetylhomoserine (thiol)-lyase | hydrogen sulfide + O-acetyl-L-homoserine -> acetate + H+ + L-homocysteine | cytoplasm | 2.5.1.47, 2.5.1.49 | YALI0D25168g | 15042590
3'-Phospho-5'-adenylyl sulfate 3'-phosphohydrolase | 3'-phospho-5'-adenylyl sulfate + H2O -> 5'-adenylyl sulfate + phosphate | cytoplasm | 3.1.3.7 | YALI0F27665g | -
(R)-lactate:ferricytochrome-c 2-oxidoreductase | (R)-lactate [cytoplasm] + 2 ferricytochrome c [mitochondrion] -> 2 ferrocytochrome c [mitochondrion] + pyruvate [cytoplasm] | several | 1.1.2.4, 1.1.99.- | (YALI0C06446g and YALI0D09273g) or (YALI0E03212g and YALI0D09273g) | -
ferrocytochrome-c:hydrogen-peroxide oxidoreductase | 2 ferrocytochrome c + hydrogen peroxide -> 2 ferricytochrome c + 2 H2O | mitochondrion | 1.11.1.5 | YALI0D09273g and YALI0F20504g | -
(R)-lactate:ferricytochrome-c 2-oxidoreductase | (R)-lactate + 2 ferricytochrome c -> 2 ferrocytochrome c + pyruvate | mitochondrion | 1.1.2.4, 1.1.99.- | (YALI0C06446g and YALI0D09273g) or (YALI0E03212g and YALI0D09273g) | -
ferrocytochrome-c:oxygen oxidoreductase | ferrocytochrome c [mitochondrion] + 1.266 H+ [mitochondrion] + 0.25 oxygen [mitochondrion] -> ferricytochrome c [mitochondrion] + 0.633 H+ [cytoplasm] + 0.5 H2O [mitochondrion] | several | 1.9.3.1 | YALI0D18568g and NP_075438 and NP_075434 and YALI0F04114g and YALI0E19723g and YALI0F03201g and YALI0E10144g and YALI0E16709g and YALI0F04103g and YALI0E12628g and YALI0D09273g and YALI0F03567g | 21964735
(S)-lactate:ferricytochrome-c 2-oxidoreductase | (S)-lactate [cytoplasm] + 2 ferricytochrome c [mitochondrion] -> 2 ferrocytochrome c [mitochondrion] + pyruvate [cytoplasm] | several | 1.1.2.3 | YALI0E21307g and YALI0D09273g | -
ubiquinol:ferricytochrome c reductase | 2 ferricytochrome c [mitochondrion] + 1.266 H+ [mitochondrion] + ubiquinol-6 [mitochondrion] -> 2 ferrocytochrome c [mitochondrion] + 2.532 H+ [cytoplasm] + ubiquinone-6 [mitochondrion] | several | 1.10.2.2 | NP_075443 and YALI0A14806g and YALI0E34037g and YALI0A02915g and YALI0F24673g and YALI0B01540g and YALI0C12210g and YALI0F01771g and YALI0A17468g and YALI0F08613g and YALI0D09273g | -

Subsystem: Sulfur metabolism